# beta-Lactam resistance - Bifidobacterium bifidum PRL2010
KEGG pathway bbp01501
Organism: Bifidobacterium bifidum PRL2010 (Prokaryotes > Bacteria > Actinomycetota > Bifidobacterium)
Genes are placed on KEGG's reference pathway by orthology. The organism may not use every step.
Class: Human Diseases > Drug resistance: antimicrobial

The beta-lactam antibiotics are the most widely used group of antibiotics, which exert their effect by interfering with the structural crosslinking of peptidoglycans in bacterial cell walls. Over the past decades, a rapid increase in the number of beta-lactam-resistant clinical isolates is observed. Bacterial resistance to beta-lactam antibiotics can be achieved by any of the following strategies: producing inactivating enzymes called beta-lactamases, altering the beta-lactam targets of penicillin-binding proteins (PBPs), reducing transport of beta-lactams into the periplasmic space via changes in porins, and using the mechanisms for exclusion of beta-lactams by way of efflux pumps. Resistance may result from intrinsic properties of organisms, through gene mutations, and through plasmid- and transposon-specified genes.

Interactions and regulation (reference wiring, genes placed by orthology):
  beta-Lactam antibiotics inhibits ftsI.

Genes:
  BBPR_0696: Glycoside hydrolase, family 3 domain protein [K01207; EC 3.2.1.52]
  ftsI (BBPR_0550): FtsI Peptidoglycan synthetase FtsI, penicillin-binding protein [K03587; EC 3.4.16.4]
